1640515.0 (lanl/friendlyNets): Phenylalanine, tyrosine and tryptophan biosynthesis
Organism: Candidatus Sysuimicrobiota bacterium CSP1-3
13 reactions and 9 genes.
The model file names no subsystems; reactions are grouped by the subsystem or pathway that their identifiers have in BiGG, VMH, KEGG or MetaCyc, so a group may be only a fragment of its pathway.

1. Phosphoenolpyruvate:D-erythrose-4-phosphate C-(1-carboxyvinyl)transferase (phosphate hydrolysing, 2-carboxy-2-oxoethyl-forming), EC 2.5.1.54, 4.1.2.15
   H2O + Phosphoenolpyruvate + D-Erythrose4-phosphate -> Phosphate + DAHP  (cytosol)
   Genes: KRT75804.1

2. 2-Dehydro-3-deoxy-D-arabino-heptonate 7-phosphate phosphate-lyase (cyclyzing), EC 4.2.3.4
   DAHP -> 5-Dehydroquinate + Phosphate  (cytosol)
   Genes: KRT77312.1

3. 3-Dehydroquinate hydro-lyase, EC 4.2.1.10
   5-Dehydroquinate -> 3-Dehydroshikimate + H2O  (cytosol)
   Genes: KRT77311.1

4. Shikimate:NADP+ 3-oxidoreductase, EC 1.1.1.25, 1.1.1.282
   NADPH + H+ + 3-Dehydroshikimate -> NADP + Shikimate  (cytosol)

5. ATP:shikimate 3-phosphotransferase, EC 2.7.1.71
   Shikimate + ATP -> ADP + H+ + 3-phosphoshikimate  (cytosol)

6. Phosphoenolpyruvate:3-phosphoshikimate 5-O-(1-carboxyvinyl)-transferase, EC 2.5.1.19
   3-phosphoshikimate + Phosphoenolpyruvate <-> Phosphate + 5-O--1-Carboxyvinyl-3-phosphoshikimate  (cytosol)
   Genes: KRT77309.1

7. 5-O-(1-Carboxyvinyl)-3-phosphoshikimate phosphate-lyase (chorismate-forming), EC 4.2.3.5
   5-O--1-Carboxyvinyl-3-phosphoshikimate -> Phosphate + Chorismate  (cytosol)
   Genes: KRT77313.1

8. Chorismate pyruvate-lyase (amino-accepting), EC 4.1.3.27
   L-Glutamine + Chorismate -> Anthranilate + Pyruvate + L-Glutamate + H+  (cytosol)
   Genes: KRT75802.1

9. N-(5-Phospho-D-ribosyl)anthranilate:pyrophosphate phosphoribosyl-transferase, EC 2.4.2.18
   Anthranilate + PRPP -> N-5-phosphoribosyl-anthranilate + PPi + H+  (cytosol)
   Genes: KRT75800.1

10. Chorismate pyruvatemutase, EC 5.4.99.5
   Chorismate -> Prephenate  (cytosol)
   Genes: KRT77310.1

11. Prephenate:NAD+ oxidoreductase(decarboxylating), EC 1.3.1.12
   Prephenate + NAD -> p-hydroxyphenylpyruvate + NADH + CO2  (cytosol)
   Genes: KRT77309.1

12. chorismate pyruvate-lyase (amino-accepting; anthranilate-forming), EC 4.1.3.27
   NH3 + Chorismate -> H2O + Pyruvate + H+ + Anthranilate  (cytosol)
   Genes: KRT75802.1

13. 1-(2-Carboxyphenylamino)-1-deoxy-D-ribulose-5-phosphate carboxy-lyase(cyclizing), EC 4.1.1.48
   1-(2-carboxyphenylamino)-1-deoxyribulose 5-phosphate + H+ -> Indoleglycerol phosphate + H2O + CO2  (cytosol)
   Genes: KRT75799.1